KBase model GCF_000025305.1: Ubiquinone and other terpenoid-quinone biosynthesis
Organism: Acidaminococcus fermentans DSM 20731
12 reactions and 6 genes.
The model file names no subsystems; reactions are grouped by the subsystem or pathway that their identifiers have in BiGG, VMH, KEGG or MetaCyc, so a group may be only a fragment of its pathway.

- 2-Oxoglutarate + L-Tyrosine <-> L-Glutamate + p-hydroxyphenylpyruvate in the cytosol. L-Tyrosine:2-oxoglutarate aminotransferase (EC 2.6.1.1, 2.6.1.5, 2.6.1.57), encoded by (ACFER_RS02545 and ACFER_RS02535 and ACFER_RS09475 and ACFER_RS03750 and ACFER_RS00915) or (ACFER_RS02535 and ACFER_RS03750) or ACFER_RS04815. KEGG R00734.
- S-Adenosyl-L-methionine + 2-Octaprenyl-6-methoxy-1,4-benzoquinone -> S-Adenosyl-homocysteine + H+ + 2-Octaprenyl-3-methyl-6-methoxy-1,4-benzoquinone in the cytosol. rxn03397_c0 (EC 2.1.1.201), no gene assigned. KEGG R04990.
- NADPH + O2 + H+ + 2-Octaprenyl-3-methyl-6-methoxy-1,4-benzoquinone -> H2O + NADP + 2-Octaprenyl-3-methyl-5-hydroxy-6-methoxy-1,4-benzoquinone in the cytosol. 2-Octaprenyl-3-methyl-6-methoxy-1,4-benzoquinone ,NADPH2:oxygen oxidoreductase (EC 1.14.13.-), no gene assigned. KEGG R06146.
- S-Adenosyl-L-methionine + 2-Octaprenyl-3-methyl-5-hydroxy-6-methoxy-1,4-benzoquinone -> S-Adenosyl-homocysteine + H+ + Ubiquinone-8 in the cytosol. 3-demethylubiquinone-9 3-o-methyltransferase (EC 2.1.1.64), no gene assigned. KEGG R05614.
- Chorismate -> Isochorismate in the cytosol. Chorismate hydroxymutase (EC 5.4.4.2, 5.4.99.6), no gene assigned. KEGG R01717.
- Chorismate -> Pyruvate + 4-Hydroxybenzoate in the cytosol. chorismate pyruvate-lyase (4-hydroxybenzoate-forming) (EC 4.1.3.40), no gene assigned. KEGG R01302.
- 4-Hydroxybenzoate + Farnesylfarnesylgeraniol -> PPi + H+ + 3-Octaprenyl-4-hydroxybenzoate in the cytosol. all-trans-octaprenyl-diphosphate:4-hydroxybenzoate 3-octaprenyltransferase (EC 2.5.1.-, 2.5.1.39), no gene assigned. KEGG R05615.
- H+ + 3-Octaprenyl-4-hydroxybenzoate -> CO2 + 2-Octaprenylphenol in the cytosol. 3-octaprenyl-4-hydroxybenzoate carboxy-lyase (EC 4.1.1.-), no gene assigned. KEGG R04986.
- SHCHC -> H2O + Succinylbenzoate in the cytosol. (1R,6R)-6-hydroxy-2-succinylcyclohexa-2,4-diene-1-carboxylate hydrolyase (2-succinylbenzoate-forming) (EC 4.2.1.113), no gene assigned. KEGG R04031.
- ATP + CoA + Succinylbenzoate -> PPi + AMP + H+ + Succinylbenzoyl-CoA in the cytosol. O-Succinylbenzoate:CoA ligase (AMP-forming) (EC 6.2.1.26), no gene assigned. KEGG R04030.
- Succinylbenzoyl-CoA -> CoA + 1-4-Dihydroxy-2-naphthoate in the cytosol. O-Succinylbenzoyl-CoA 1,4-dihydroxy-2-naphthoate-lyase (EC 4.1.3.36), no gene assigned. KEGG R04150.
- S-Adenosyl-L-methionine + 2-Octaprenyl-6-hydroxyphenol -> S-Adenosyl-homocysteine + H+ + 2-Octaprenyl-6-methoxyphenol in the cytosol. S-adenosyl-L-methionine:3-(all-trans-octaprenyl)benzene-1,2-diol 2-O-methyltransferase (EC 2.1.1.222), no gene assigned. KEGG R04988.